AGORA2 Streptococcus agalactiae CCUG 37742: Nucleotide salvage pathway
Organism: Streptococcus agalactiae CCUG 37742
4 reactions and 9 genes.

reaction | equation | compartment | EC | gene rule | PMID
Adenine Phosphoribosyltransferase | Adenine + 5-Phospho-alpha-D-ribose 1-diphosphate => AMP + Diphosphate | cytosol | 2.4.2.7, 2.4.2.8 | SAG0065_RS114475 or QOR44_RS06015 [WP_000365343.1] | -
Guanine Phosphoribosyltransferase | Guanine + 5-Phospho-alpha-D-ribose 1-diphosphate => GMP + Diphosphate | cytosol | 2.4.2.22, 2.4.2.7, 2.4.2.8 | SAG0065_RS114780 or hpt [WP_000892188.1] | -
Hypoxanthine Phosphoribosyltransferase (Hypoxanthine) | Hypoxanthine + 5-Phospho-alpha-D-ribose 1-diphosphate => IMP + Diphosphate | cytosol | 2.4.2.8 | SAG0065_RS114780 or hpt [WP_000892188.1] | -
uracil phosphoribosyltransferase | 5-Phospho-alpha-D-ribose 1-diphosphate + uracil => Diphosphate + UMP | cytosol | 2.4.2.9 | (WP_000103845.1 or SAG0065_RS117420 or SAG0065_RS118370 or QOR44_RS02145 [WP_000156042.1] or upp [WP_000514490.1]) and SAG0065_RS118370 | -